AGORA2 Streptococcus pneumoniae GA41565: Terpenoid backbone biosynthesis
Organism: Streptococcus pneumoniae GA41565
9 reactions and 1 gene.

1. 1-deoxy-D-xylulose 5-phosphate synthase (DXPS), EC 4.1.3.37
   Glyceraldehyde 3-phosphate + H+ + Pyruvate => CO2 + 1-deoxy-D-xylulose 5-phosphate  (cytosol)

2. 1-deoxy-D-xylulose reductoisomerase (DXPRIi), EC 1.1.1.267
   1-deoxy-D-xylulose 5-phosphate + H+ + NADPH => 2-C-methyl-D-erythritol 4-phosphate + NADP+  (cytosol)

3. 2-C-methyl-D-erythritol 4-phosphate cytidylyltransferase (MEPCT), EC 2.7.7.60
   2-C-methyl-D-erythritol 4-phosphate + CTP + H+ => 4-(cytidine 5-diphospho)-2-C-methyl-D-erythritol + Diphosphate  (cytosol)
   Genes: CN07_RS09190

4. 4-(cytidine 5-diphospho)-2-C-methyl-D-erythritol kinase (CDPMEK), EC 2.7.1.148
   4-(cytidine 5-diphospho)-2-C-methyl-D-erythritol + ATP => 2-phospho-4-(cytidine 5-diphospho)-2-C-methyl-D-erythritol + ADP + H+  (cytosol)

5. 2-C-methyl-D-erythritol 2,4-cyclodiphosphate synthase (MECDPS), EC 4.6.1.12
   2-phospho-4-(cytidine 5-diphospho)-2-C-methyl-D-erythritol => 2-C-methyl-D-erythritol 2,4-cyclodiphosphate + CMP  (cytosol)

6. 2C-methyl-D-erythritol 2,4 cyclodiphosphate dehydratase (MECDPDH2), EC 1.17.7.1
   2-C-methyl-D-erythritol 2,4-cyclodiphosphate + NADH => 1-hydroxy-2-methyl-2-(E)-butenyl 4-diphosphate + H2O + NAD+  (cytosol)

7. 1-hydroxy-2-methyl-2-(E)-butenyl 4-diphosphate reductase (dmpp) (DMPPS), EC 1.17.1.2
   1-hydroxy-2-methyl-2-(E)-butenyl 4-diphosphate + H+ + NADH => Dimethylallyl diphosphate + H2O + NAD+  (cytosol)

8. prenyl transferase (PREN), EC 2.5.1.30
   Farnesyl diphosphate + 4 Isopentenyl diphosphate => all-trans-Heptaprenyl diphosphate + 4 Diphosphate  (cytosol)

9. all-trans-Heptaprenyltransferase (HETT), EC 2.5.1.90
   all-trans-Heptaprenyl diphosphate + Isopentenyl diphosphate => all-trans-Octaprenyl diphosphate + Diphosphate  (cytosol)